iMM904_NADcorrected_1127_FTHFLm (tlawrence3/Tasmanian-Devil): Pentose Phosphate Pathway
Organism: Saccharomyces cerevisiae S288C
12 reactions and 16 genes.

- D Glucose 6 phosphate + Nicotinamide adenine dinucleotide phosphate -> 6 phospho D glucono 1 5 lactone + H + Nicotinamide adenine dinucleotide phosphate reduced in the endoplasmic_reticulum. glucose 6 phosphate dehydrogenase endoplasmic reticulum (EC 1.1.1.363, 1.1.1.49), no gene assigned.
- D Glucose 1 phosphate <-> D Glucose 6 phosphate in the cytoplasm. phosphoglucomutase (EC 5.4.2.2, 5.4.2.5, 5.4.2.8), encoded by PGM1 or PGM2.
- D Glucose 6 phosphate + Nicotinamide adenine dinucleotide phosphate -> 6 phospho D glucono 1 5 lactone + H + Nicotinamide adenine dinucleotide phosphate reduced in the cytoplasm. glucose 6 phosphate dehydrogenase, encoded by ZWF1.
- 6 phospho D glucono 1 5 lactone + H2O -> 6 Phospho D gluconate + H in the cytoplasm. 6 phosphogluconolactonase (EC 3.1.1.31), encoded by SOL1 or SOL3 or SOL4 or SOL2.
- 6 Phospho D gluconate + Nicotinamide adenine dinucleotide phosphate -> CO2 + Nicotinamide adenine dinucleotide phosphate reduced + D Ribulose 5 phosphate in the cytoplasm. phosphogluconate dehydrogenase (EC 1.1.1.351, 1.1.1.44), encoded by GND2 or GND1.
- D Ribulose 5 phosphate <-> D Xylulose 5 phosphate in the cytoplasm. ribulose 5 phosphate 3 epimerase (EC 5.1.3.1), encoded by RPE1.
- alpha D Ribose 5 phosphate + D Xylulose 5 phosphate <-> Glyceraldehyde 3 phosphate + Sedoheptulose 7 phosphate in the cytoplasm. transketolase (EC 2.2.1.1), encoded by TKL2 or TKL1.
- Glyceraldehyde 3 phosphate + Sedoheptulose 7 phosphate <-> D Erythrose 4 phosphate + D Fructose 6 phosphate in the cytoplasm. transaldolase (EC 2.2.1.2), encoded by TAL1 or NQM1.
- D Erythrose 4 phosphate + D Xylulose 5 phosphate <-> D Fructose 6 phosphate + Glyceraldehyde 3 phosphate in the cytoplasm. transketolase (EC 2.2.1.1), encoded by TKL1 or TKL2.
- alpha D Ribose 5 phosphate <-> D Ribulose 5 phosphate in the cytoplasm. ribose 5 phosphate isomerase (EC 5.3.1.6), encoded by RKI1.
- alpha D Ribose 1 phosphate <-> alpha D Ribose 5 phosphate in the cytoplasm. phosphopentomutase (EC 5.4.2, 5.4.2.2, 5.4.2.7), encoded by PGM1 or PGM2.
- ATP + D_Ribose -> ADP + H + alpha D Ribose 5 phosphate in the cytoplasm. ribokinase (EC 2.7.1.15), encoded by RBK1.